Peptidoglycan biosynthesis in Prochlorococcus marinus (strain SARG / CCMP1375 / SS120)
Subsystem of Path2Models BMID000000140335, a genome-scale metabolic model of Prochlorococcus marinus (strain SARG / CCMP1375 / SS120). It holds 14 reactions and 11 genes.
The model assigns no subsystems; reactions are grouped by the KEGG pathway of their KEGG reaction, so a group may be only a fragment of its pathway. Arrows are two-way because the pipeline did not curate directions.

1. UDP-N-acetylmuramoyl-L-alanyl-D-glutamyl-meso-2,6-diaminoheptanedioate:D-alanyl-D-alanine ligase(ADP-forming), EC 6.3.2.10, 6.3.2.15
   H(+) + UDP-N-acetylmuramoyl-L-alanyl-D-glutamyl-6-carboxy-L-lysyl-D-alanyl-D-alanine + ADP + phosphate ⇌ UDP-N-acetylmuramoyl-L-alanyl-D-gamma-glutamyl-meso-2,6-diaminoheptanedioate(4-) + ATP + D-alanyl-D-alanine  (intracellular)
   Genes: Pro1051

2. D-alanine:D-alanine ligase (ADP-forming), EC 6.3.2.4
   H(+) + D-alanyl-D-alanine + ADP + phosphate ⇌ 2 D-alanine zwitterion + ATP  (intracellular)
   Genes: Pro1380

3. UDP-N-acetylmuramoyl-L-alanyl-D-glutamyl-L-lysine:alanyl-D-alanine ligase (ADP-forming), EC 6.3.2.10
   H(+) + ADP + UDP-N-acetyl-alpha-D-muramoyl-L-alanyl-gamma-D-glutamyl-L-lysyl-D-alanyl-D-alanine + phosphate ⇌ ATP + D-alanyl-D-alanine + UDP-N-acetylmuramoyl-L-alanyl-D-gamma-glutamyl-L-lysine(3-)  (intracellular)
   Genes: Pro1051

4. UDP-N-acetylmuramoyl-L-alanyl-D-glutamate:(L)-meso-2,6-diaminoheptanedioate gamma-ligase (ADP-forming), EC 6.3.2.13
   H(+) + UDP-N-acetylmuramoyl-L-alanyl-D-gamma-glutamyl-meso-2,6-diaminoheptanedioate(4-) + ADP + phosphate ⇌ ATP + meso-2,6-diaminopimelic acid dizwitterion + UDP-N-acetylmuramoyl-L-alanyl-D-glutamate(4-)  (intracellular)
   Genes: Pro0412

5. UDP-N-acetylmuramoyl-L-alanine:D-glutamate ligase(ADP-forming), EC 6.3.2.9
   H(+) + ADP + phosphate + UDP-N-acetylmuramoyl-L-alanyl-D-glutamate(4-) ⇌ UDP-N-acetylmuramoyl-L-alaninate(3-) + ATP + D-glutamate  (intracellular)
   Genes: Pro1439

6. UDP-N-acetylmuramate:L-alanine ligase (ADP-forming), EC 6.3.2.8
   H(+) + UDP-N-acetylmuramoyl-L-alaninate(3-) + ADP + phosphate ⇌ ATP + L-alanine zwitterion + UDP-N-acetyl-alpha-D-muramate  (intracellular)
   Genes: Pro0022

7. UDP-N-acetylmuramate:NADP+ oxidoreductase, EC 1.1.1.158
   H(+) + NADH(2-) + UDP-N-acetyl-3-O-(1-carboxylatovinyl)-alpha-D-glucosamine ⇌ UDP-N-acetyl-alpha-D-muramate + NAD(+)  (intracellular)
   Genes: Pro0021

8. UDP-N-acetylmuramate:NADP+ oxidoreductase, EC 1.1.1.158
   H(+) + UDP-N-acetyl-3-O-(1-carboxylatovinyl)-alpha-D-glucosamine + NADPH ⇌ NADP(+) + UDP-N-acetyl-alpha-D-muramate  (intracellular)
   Genes: Pro0021

9. undecaprenyl-diphosphate phosphohydrolase, EC 3.6.1.27
   H2O + Undecaprenyl diphosphate ⇌ H(+) + ditrans,octacis-undecaprenyl phosphate + phosphate  (intracellular)
   Genes: Pro0735

10. UDPMurAc(oyl-L-Ala-D-gamma-Glu-L-Lys-D-Ala-D-Ala):undecaprenyl-phosphate phospho-N-acetylmuramoyl-pentapeptide-transferase, EC 2.7.8.13
   undecaprenyldiphosphonato-N-acetylmuramoyl-L-alanyl-D-gamma-glutamyl-L-lysyl-D-alanyl-D-alanine + UMP(2-) ⇌ UDP-N-acetyl-alpha-D-muramoyl-L-alanyl-gamma-D-glutamyl-L-lysyl-D-alanyl-D-alanine + ditrans,octacis-undecaprenyl phosphate  (intracellular)
   Genes: Pro1878

11. UDP-N-acetylmuramoyl-L-alanyl-gamma-D-glutamyl-meso-2,6-diaminopimeloyl-D-alanyl-D-alanine:undecaprenyl-phosphate phospho-N-acetylmuramoyl-pentapeptide-transferase, EC 2.7.8.13
   UDP-N-acetylmuramoyl-L-alanyl-D-glutamyl-6-carboxy-L-lysyl-D-alanyl-D-alanine + ditrans,octacis-undecaprenyl phosphate ⇌ N-acetylmuramoyl-L-alanyl-D-glutamyl-meso-2,6-diaminopimelyl-D-alanyl-D-alanine-diphosphoundecaprenol + UMP(2-)  (intracellular)
   Genes: Pro1878

12. UDP-N-acetyl-D-glucosamine:undecaprenyl-diphospho-N-acetylmuramoyl-L-alanyl-gamma-D-glutamyl-meso-2,6-diaminopimeloyl-D-alanyl-D-alanine 4-beta-N-acetylglucosaminlytransferase, EC 2.4.1.227
   H(+) + N-acetylmuramoyl-L-alanyl-D-glutamyl-meso-2,6-diaminopimelyl-D-alanyl-D-alanine-diphosphoundecaprenyl-N-acetylglucosamine + UDP ⇌ N-acetylmuramoyl-L-alanyl-D-glutamyl-meso-2,6-diaminopimelyl-D-alanyl-D-alanine-diphosphoundecaprenol + UDP-N-acetyl-alpha-D-glucosamine(2-)  (intracellular)
   Genes: Pro0223

13. Phosphoenolpyruvate:UDP-N-acetyl-D-glucosamine 1-carboxyvinyl-transferase, EC 2.5.1.7
   UDP-N-acetyl-alpha-D-glucosamine(2-) + phosphoenolpyruvate ⇌ UDP-N-acetyl-3-O-(1-carboxylatovinyl)-alpha-D-glucosamine + phosphate  (intracellular)
   Genes: Pro1374 or Pro1539

14. UDP-N-acetyl-D-glucosamine:N-acetyl-alpha-D-muramyl(oyl-L-Ala-gamma-D-Glu-L-Lys-D-Ala-D-Ala)-diphosphoundecaprenol 4-beta-N-acetylglucosaminlytransferase, EC 2.4.1.227
   H(+) + undecaprenyldiphosphonato-N-acetyl-(N-acetylglucosaminyl)muramoyl-L-alanyl-gamma-D-glutamyl-L-lysyl-D-alanyl-D-alanine + UDP ⇌ undecaprenyldiphosphonato-N-acetylmuramoyl-L-alanyl-D-gamma-glutamyl-L-lysyl-D-alanyl-D-alanine + UDP-N-acetyl-alpha-D-glucosamine(2-)  (intracellular)
   Genes: Pro0223

Genes: Pro1051, Pro0412, Pro0022, Pro1439, Pro1380, Pro1374, Pro1539, Pro0021, Pro0735, Pro0223, Pro1878